A KEGG organism pathway
Organism: Brucella suis bv. 2 Bs143CITA (Prokaryotes > Bacteria > Alphaproteobacteria > Brucella)
Derived from the reference map by orthology, which does not show that the pathway is active here.

[Reaction sequence 1]
1) Pyruvate => (S)-2-Acetolactate. (S)-2-Acetolactate + CO2 <=> 2 Pyruvate (R00226, EC 2.2.1.6). Catalysed by acetolactate synthase I/II/III large subunit: ilvB (BSSP1_I1406), BSSP1_II0894; acetolactate synthase I/III small subunit: BSSP1_I1405.
2) (S)-2-Acetolactate <=> 3-Hydroxy-3-methyl-2-oxobutanoic acid (R05071, EC 1.1.1.86). Catalysed by ketol-acid reductoisomerase: BSSP1_I1398.
3) 3-Hydroxy-3-methyl-2-oxobutanoic acid <=> (R)-2,3-Dihydroxy-3-methylbutanoate. (R)-2,3-Dihydroxy-3-methylbutanoate + NADP+ <=> 3-Hydroxy-3-methyl-2-oxobutanoic acid + NADPH + H+ (R04440, EC 1.1.1.86). Catalysed by ketol-acid reductoisomerase: BSSP1_I1398.
Alternative to steps 2-3: (S)-2-Acetolactate => (R)-2,3-Dihydroxy-3-methylbutanoate. (R)-2,3-Dihydroxy-3-methylbutanoate + NADP+ <=> (S)-2-Acetolactate + NADPH + H+ (R04439, EC 1.1.1.86). Catalysed by ketol-acid reductoisomerase: BSSP1_I1398.
4) (R)-2,3-Dihydroxy-3-methylbutanoate => 3-Methyl-2-oxobutanoic acid. (R)-2,3-Dihydroxy-3-methylbutanoate <=> 3-Methyl-2-oxobutanoic acid + H2O (R04441, EC 4.2.1.9). Catalysed by dihydroxy-acid dehydratase: ilvD (BSSP1_I0094).
5) 3-Methyl-2-oxobutanoic acid => L-Valine. L-Valine + 2-Oxoglutarate <=> 3-Methyl-2-oxobutanoic acid + L-Glutamate (R01214, EC 2.6.1.42). Catalysed by branched-chain amino acid aminotransferase: BSSP1_II0610.
6) New starting compound: 2-Oxobutanoate => (S)-2-Aceto-2-hydroxybutanoate. Pyruvate + 2-Oxobutanoate <=> (S)-2-Aceto-2-hydroxybutanoate + CO2 (R08648, EC 2.2.1.6). Catalysed by acetolactate synthase I/II/III large subunit: ilvB, BSSP1_II0894; acetolactate synthase I/III small subunit: BSSP1_I1405.
7) (S)-2-Aceto-2-hydroxybutanoate <=> (R)-3-Hydroxy-3-methyl-2-oxopentanoate (R05069, EC 1.1.1.86). Catalysed by ketol-acid reductoisomerase: BSSP1_I1398.
8) (R)-3-Hydroxy-3-methyl-2-oxopentanoate <=> (R)-2,3-Dihydroxy-3-methylpentanoate. (R)-2,3-Dihydroxy-3-methylpentanoate + NADP+ <=> (R)-3-Hydroxy-3-methyl-2-oxopentanoate + NADPH + H+ (R05068, EC 1.1.1.86). Catalysed by ketol-acid reductoisomerase: BSSP1_I1398.
9) (R)-2,3-Dihydroxy-3-methylpentanoate => (S)-3-Methyl-2-oxopentanoic acid. (R)-2,3-Dihydroxy-3-methylpentanoate <=> (S)-3-Methyl-2-oxopentanoic acid + H2O (R05070, EC 4.2.1.9). Catalysed by dihydroxy-acid dehydratase: ilvD.
10) (S)-3-Methyl-2-oxopentanoic acid => L-Isoleucine. L-Isoleucine + 2-Oxoglutarate <=> (S)-3-Methyl-2-oxopentanoic acid + L-Glutamate (R02199, EC 2.6.1.42). Catalysed by branched-chain amino acid aminotransferase: BSSP1_II0610.

[Reaction sequence 2]
1) 3-Methyl-2-oxobutanoic acid + Acetyl-CoA => alpha-Isopropylmalate. alpha-Isopropylmalate + CoA <=> Acetyl-CoA + 3-Methyl-2-oxobutanoic acid + H2O (R01213, EC 2.3.3.13). Catalysed by 2-isopropylmalate synthase: BSSP1_I1029, BSSP1_I1586.
2) alpha-Isopropylmalate <=> (2R,3S)-3-Isopropylmalate. alpha-Isopropylmalate <=> 2-Isopropylmaleate + H2O (R03968, EC 4.2.1.33). Catalysed by 3-isopropylmalate/(R)-2-methylmalate dehydratase large subunit: BSSP1_I1707; 3-isopropylmalate/(R)-2-methylmalate dehydratase small subunit: BSSP1_II0826. Then: (2R,3S)-3-Isopropylmalate <=> 2-Isopropylmaleate + H2O (R04001, EC 4.2.1.33). Catalysed by 3-isopropylmalate/(R)-2-methylmalate dehydratase large subunit: BSSP1_I1707; 3-isopropylmalate/(R)-2-methylmalate dehydratase small subunit: BSSP1_II0826.
3) (2R,3S)-3-Isopropylmalate => 4-Methyl-2-oxopentanoate. (2R,3S)-3-Isopropylmalate + NAD+ <=> (2S)-2-Isopropyl-3-oxosuccinate + NADH + H+ (R04426, EC 1.1.1.85). Catalysed by 3-isopropylmalate dehydrogenase: leuB (BSSP1_II0834). Then: 4-Methyl-2-oxopentanoate + CO2 <=> (2S)-2-Isopropyl-3-oxosuccinate (R01652). Non-enzymatic.

[Reaction sequence 3 (genes listed for only part of it)]
1) Pyruvate => (R)-2-Methylmalate. Reaction R07399. No gene is listed for this step.
2) (R)-2-Methylmalate => 2-Methylmaleate. (R)-2-Methylmalate <=> 2-Methylmaleate + H2O (R03896, EC 4.2.1.35). Catalysed by 3-isopropylmalate/(R)-2-methylmalate dehydratase large subunit: BSSP1_I1707; 3-isopropylmalate/(R)-2-methylmalate dehydratase small subunit: BSSP1_II0826.
3) 2-Methylmaleate => D-erythro-3-Methylmalate. 2-Methylmaleate + H2O <=> D-erythro-3-Methylmalate (R03898, EC 4.2.1.35). Catalysed by 3-isopropylmalate/(R)-2-methylmalate dehydratase large subunit: BSSP1_I1707; 3-isopropylmalate/(R)-2-methylmalate dehydratase small subunit: BSSP1_II0826.
4) D-erythro-3-Methylmalate => 2-Oxobutanoate. 2-Oxobutanoate + CO2 + NADH + H+ <=> D-erythro-3-Methylmalate + NAD+ (R00994, EC 1.1.1.85). Catalysed by 3-isopropylmalate dehydrogenase: leuB.

[Further reactions]
L-Threonine => 2-Oxobutanoate. L-Threonine <=> 2-Oxobutanoate + Ammonia (R00996, EC 4.3.1.19). Catalysed by threonine dehydratase: BSSP1_I0650.
L-Leucine <=> 4-Methyl-2-oxopentanoate. L-Leucine + 2-Oxoglutarate <=> 4-Methyl-2-oxopentanoate + L-Glutamate (R01090, EC 2.6.1.42). Catalysed by branched-chain amino acid aminotransferase: BSSP1_II0610.

[Compounds on the reference map, across all species]
Pyruvate; Acetyl-CoA; 2-Oxobutanoate; L-Leucine; 3-Methyl-2-oxobutanoic acid; L-Valine; L-Threonine; 4-Methyl-2-oxopentanoate; L-Isoleucine; (S)-3-Methyl-2-oxopentanoic acid; 2-Methylmaleate; alpha-Isopropylmalate; (R)-2-Methylmalate; 2-Isopropylmaleate; 3-Hydroxy-3-methyl-2-oxobutanoic acid; (2S)-2-Isopropyl-3-oxosuccinate; (R)-2,3-Dihydroxy-3-methylbutanoate; (2R,3S)-3-Isopropylmalate; (S)-2-Aceto-2-hydroxybutanoate; (R)-2,3-Dihydroxy-3-methylpentanoate; (S)-2-Acetolactate; D-erythro-3-Methylmalate; (R)-3-Hydroxy-3-methyl-2-oxopentanoate

The pathway described above: Valine, leucine and isoleucine biosynthesis - Brucella suis bv. 2 Bs143CITA
KEGG pathway bsui00290
Class: Metabolism > Amino acid metabolism

[Modules complete in this genome]
Valine/isoleucine biosynthesis, pyruvate => valine / 2-oxobutanoate => isoleucine (M00019)
Isoleucine biosynthesis, threonine => 2-oxobutanoate => isoleucine (M00570)
Leucine biosynthesis, 2-oxoisovalerate => 2-oxoisocaproate (M00432)

[Related pathways]
Glycine, serine and threonine metabolism; Valine, leucine and isoleucine degradation; Pyruvate metabolism
